# Galactose metabolism - Coxiella burnetii RSA 493
KEGG pathway cbu00052
Organism: Coxiella burnetii RSA 493 (Prokaryotes > Bacteria > other Gammaproteobacteria > Coxiella)
Genes are placed on KEGG's reference pathway by orthology. The organism may not use every step.
Class: Metabolism > Carbohydrate metabolism

Reactions:
* UDP-alpha-D-galactose <=> UDP-glucose. UDP-glucose <=> UDP-alpha-D-galactose (R00291, EC 5.1.3.2). Catalysed by UDP-glucose 4-epimerase: CBU_0677, CBU_0829, CBU_0681.
* D-Tagatose 6-phosphate <=> D-Tagatose 1,6-bisphosphate. D-Tagatose 6-phosphate + ATP <=> D-Tagatose 1,6-bisphosphate + ADP (R03236, EC 2.7.1.11). Catalysed by 6-phosphofructokinase 1: pfkA (CBU_0341); ATP-dependent phosphofructokinase / diphosphate-dependent phosphofructokinase: CBU_1273.
* D-Tagatose 6-phosphate <=> D-Tagatose 1,6-bisphosphate. CTP + D-Tagatose 6-phosphate <=> CDP + D-Tagatose 1,6-bisphosphate (R03237, EC 2.7.1.11). Catalysed by 6-phosphofructokinase 1: pfkA.
* D-Tagatose 6-phosphate <=> D-Tagatose 1,6-bisphosphate. UTP + D-Tagatose 6-phosphate <=> UDP + D-Tagatose 1,6-bisphosphate (R03238, EC 2.7.1.11). Catalysed by 6-phosphofructokinase 1: pfkA.
* D-Tagatose 6-phosphate <=> D-Tagatose 1,6-bisphosphate. ITP + D-Tagatose 6-phosphate <=> IDP + D-Tagatose 1,6-bisphosphate (R03239, EC 2.7.1.11). Catalysed by 6-phosphofructokinase 1: pfkA.
* D-Glucose 1-phosphate <=> UDP-glucose. UTP + D-Glucose 1-phosphate <=> Diphosphate + UDP-glucose (R00289, EC 2.7.7.9). Catalysed by UTP--glucose-1-phosphate uridylyltransferase: galU (CBU_0849).
* D-Glucose 1-phosphate <=> alpha-D-Glucose 6-phosphate (R00959, EC 5.4.2.2). Catalysed by phosphomannomutase / phosphoglucomutase: CBU_0294.
